reactive oxygen species degradation in an organism or community that the file does not name
Subsystem of output_pathwaytools_IAI1 (PaulineGHG/aucomana), a genome-scale metabolic model of an organism or community that the file does not name. It holds 4 reactions and 6 genes.

1. hydroperoxidase HPII(III) (catalase) (CATAL-RXN)
   2 hydrogen peroxide => 2 H2O + dioxygen  (cytosol)
   Genes: (ECIAI1_4151) or (ECIAI1_1792)

2. putative glutathione peroxidase (GLUTATHIONE-PEROXIDASE-RXN)
   2 glutathione + hydrogen peroxide => glutathione disulfide + 2 H2O  (cytosol)
   Genes: ECIAI1_1766

3. Fenton reaction (RXN-12540)
   hydrogen peroxide + Fe2+ => hydroxyl radical + OH- + Fe3+  (cytosol)

4. superoxide dismutase, Cu, Zn (SUPEROX-DISMUT-RXN)
   2 superoxide + 2 H+ => hydrogen peroxide + dioxygen  (cytosol)
   Genes: (ECIAI1_4114) or (ECIAI1_1708) or (ECIAI1_1698)